Valine, leucine and isoleucine biosynthesis in an organism or community that the file does not name
Subsystem of unknown_taxon_SEED_model (freiburgermsu/CommScores), a genome-scale metabolic model of an organism or community that the file does not name. It holds 14 reactions and 28 genes.
The model file names no subsystems; reactions are grouped by the subsystem or pathway that their identifiers have in BiGG, VMH, KEGG or MetaCyc, so a group may be only a fragment of its pathway.

1. 2 3 Dihydroxy 3 methylpentanoate NADP plus oxidoreductase isomerizing (rxn03435_c0), EC 1.1.1.86
   NADP + 2,3-Dihydroxy-3-methylvalerate <-> NADPH + H+ + (R)-3-Hydroxy-3-methyl-2-oxopentanoate  (cytosol)
   Genes: KA_S6_assembly.RAST.CDS.4215 or (KA_S6_assembly.RAST.CDS.4215 or KA_S6_assembly.RAST.CDS.4215_mRNA)

2. (S)-2-Aceto-2-hydroxybutanoate:NADP+ oxidoreductase (isomerizing) (rxn03436_c0), EC 1.1.1.86, 5.4.99.3
   2-Aceto-2-hydroxybutanoate <-> (R)-3-Hydroxy-3-methyl-2-oxopentanoate  (cytosol)
   Genes: KA_S6_assembly.RAST.CDS.4215 or (KA_S6_assembly.RAST.CDS.4215 or KA_S6_assembly.RAST.CDS.4215_mRNA)

3. L-Valine:pyruvate aminotransferase (rxn00904_c0), EC 2.6.1.66
   Pyruvate + L-Valine <-> L-Alanine + 3-Methyl-2-oxobutanoate  (cytosol)
   Genes: KA_S6_assembly.RAST.CDS.3127 or KA_S6_assembly.RAST.CDS.3127_mRNA

4. acetyl CoA 3 methyl 2 oxobutanoate C acetyltransferase thioester hydrolysing carboxymethyl forming (rxn00902_c0), EC 2.3.3.13, 4.1.3.12
   H2O + Acetyl-CoA + 3-Methyl-2-oxobutanoate -> CoA + H+ + 2-Isopropylmalate  (cytosol)
   Genes: KA_S6_assembly.RAST.CDS.1875 or KA_S6_assembly.RAST.CDS.1875_mRNA or KA_S6_assembly.RAST.CDS.2494 or KA_S6_assembly.RAST.CDS.2494_mRNA

5. 2-Isopropylmalate hydro-lyase (rxn02789_c0), EC 4.2.1.33
   2-Isopropylmalate <-> H2O + 2-Isopropylmaleate  (cytosol)
   Genes: (KA_S6_assembly.RAST.CDS.2491 or KA_S6_assembly.RAST.CDS.2491_mRNA) or (KA_S6_assembly.RAST.CDS.2492 or KA_S6_assembly.RAST.CDS.2492_mRNA)

6. 3-Isopropylmalate hydro-lyase (rxn02811_c0), EC 4.2.1.33
   3-Isopropylmalate <-> H2O + 2-Isopropylmaleate  (cytosol)
   Genes: (KA_S6_assembly.RAST.CDS.2491 or KA_S6_assembly.RAST.CDS.2491_mRNA) and (KA_S6_assembly.RAST.CDS.2492 or KA_S6_assembly.RAST.CDS.2492_mRNA)

7. 3-Isopropylmalate:NAD+ oxidoreductase (rxn03062_c0), EC 1.1.1.85
   NAD + 3-Isopropylmalate <-> NADH + H+ + 2-isopropyl-3-oxosuccinate  (cytosol)
   Genes: KA_S6_assembly.RAST.CDS.2493 or KA_S6_assembly.RAST.CDS.2493_mRNA

8. 2-Oxo-4-methyl-3-carboxypentanoate decarboxylation (rxn01208_c0)
   H+ + 2-isopropyl-3-oxosuccinate -> CO2 + 4MOP  (cytosol)
   Genes: unknown gene

9. 2 3 Dihydroxy 3 methylpentanoate hydro lyase (rxn03437_c0), EC 4.2.1.9
   2,3-Dihydroxy-3-methylvalerate -> H2O + 3MOP  (cytosol)
   Genes: KA_S6_assembly.RAST.CDS.4212 or KA_S6_assembly.RAST.CDS.4212_mRNA

10. 2R 3S 3 methylmalate NAD plus oxidoreductase (rxn00735_c0), EC 1.1.1.85
   NADH + CO2 + 2-Oxobutyrate <-> NAD + D-erythro-3-Methylmalate  (cytosol)
   Genes: KA_S6_assembly.RAST.CDS.2493 or KA_S6_assembly.RAST.CDS.2493_mRNA

11. 2 3 Dihydroxy 3 methylbutanoate NADP plus oxidoreductase isomerizing (rxn03068_c0), EC 1.1.1.86
   NADP + 2,3-Dihydroxy-isovalerate <-> NADPH + H+ + 2-Oxo-3-hydroxyisovalerate  (cytosol)
   Genes: KA_S6_assembly.RAST.CDS.4215 or (KA_S6_assembly.RAST.CDS.4215 or KA_S6_assembly.RAST.CDS.4215_mRNA)

12. pyruvate 2 oxobutanoate acetaldehydetransferase decarboxylating (rxn08043_c0), EC 2.2.1.6
   Pyruvate + H+ + 2-Oxobutyrate -> CO2 + 2-Aceto-2-hydroxybutanoate  (cytosol)
   Genes: (KA_S6_assembly.RAST.CDS.2497 or KA_S6_assembly.RAST.CDS.2497_mRNA or KA_S6_assembly.RAST.CDS.4012 or KA_S6_assembly.RAST.CDS.4012_mRNA or KA_S6_assembly.RAST.CDS.4210 or KA_S6_assembly.RAST.CDS.4210_mRNA) and (KA_S6_assembly.RAST.CDS.2496 or KA_S6_assembly.RAST.CDS.2496_mRNA or KA_S6_assembly.RAST.CDS.4011 or KA_S6_assembly.RAST.CDS.4011_mRNA or KA_S6_assembly.RAST.CDS.4209 or KA_S6_assembly.RAST.CDS.4209_mRNA)

13. pyruvate pyruvate acetaldehydetransferase decarboxylating (rxn15021_c0), EC 2.2.1.6, 4.1.3.18
   2 Pyruvate + H+ -> CO2 + (2S)-2-hydroxy-2-methyl-3-oxobutanoate  (cytosol)
   Genes: (KA_S6_assembly.RAST.CDS.2497 or KA_S6_assembly.RAST.CDS.2497_mRNA or KA_S6_assembly.RAST.CDS.4012 or KA_S6_assembly.RAST.CDS.4012_mRNA or KA_S6_assembly.RAST.CDS.4210 or KA_S6_assembly.RAST.CDS.4210_mRNA) and (KA_S6_assembly.RAST.CDS.2496 or KA_S6_assembly.RAST.CDS.2496_mRNA or KA_S6_assembly.RAST.CDS.4011 or KA_S6_assembly.RAST.CDS.4011_mRNA or KA_S6_assembly.RAST.CDS.4209 or KA_S6_assembly.RAST.CDS.4209_mRNA)

14. 2 3 Dihydroxy 3 methylbutanoate hydro lyase (rxn15467_c0), EC 4.2.1.9
   (2R)-2,3-dihydroxy-3-methylbutanoate -> H2O + 3-Methyl-2-oxobutanoate  (cytosol)
   Genes: KA_S6_assembly.RAST.CDS.4212 or KA_S6_assembly.RAST.CDS.4212_mRNA

Genes: KA_S6_assembly.RAST.CDS.1875, KA_S6_assembly.RAST.CDS.1875_mRNA, KA_S6_assembly.RAST.CDS.2494, KA_S6_assembly.RAST.CDS.2494_mRNA, KA_S6_assembly.RAST.CDS.4215, KA_S6_assembly.RAST.CDS.4215_mRNA, KA_S6_assembly.RAST.CDS.3127, KA_S6_assembly.RAST.CDS.3127_mRNA, KA_S6_assembly.RAST.CDS.2491, KA_S6_assembly.RAST.CDS.2491_mRNA, KA_S6_assembly.RAST.CDS.2492, KA_S6_assembly.RAST.CDS.2492_mRNA, KA_S6_assembly.RAST.CDS.2493, KA_S6_assembly.RAST.CDS.2493_mRNA, KA_S6_assembly.RAST.CDS.4212, KA_S6_assembly.RAST.CDS.4212_mRNA, KA_S6_assembly.RAST.CDS.2497, KA_S6_assembly.RAST.CDS.2497_mRNA, KA_S6_assembly.RAST.CDS.4012, KA_S6_assembly.RAST.CDS.4012_mRNA, KA_S6_assembly.RAST.CDS.4210, KA_S6_assembly.RAST.CDS.4210_mRNA, KA_S6_assembly.RAST.CDS.2496, KA_S6_assembly.RAST.CDS.2496_mRNA, KA_S6_assembly.RAST.CDS.4011, KA_S6_assembly.RAST.CDS.4011_mRNA, KA_S6_assembly.RAST.CDS.4209, KA_S6_assembly.RAST.CDS.4209_mRNA